Organism: Homo sapiens
Category: Metabolic

Summary
A triglyceride (TG, triacylglycerol, TAG, or triacylglyceride) is an ester derived from glycerol and three fatty acids. Triglycerides are the main constituents of body fat in humans and other animals, as well as vegetable fat. They are also present in the blood to enable the bidirectional transference of adipose fat and blood glucose from the liver, and are a major component of human skin oils. (Wikipedia) De novo biosynthesis of triglycerides is also known as the phosphatidic acid pathway, and it is mainly associated with the liver and adipose tissue. All membrane-localized enzymes are coloured dark green in the image. First, dihydroxyacetone phosphate (or glycerone phosphate) from glycolysis is used by the cytosolic enzyme glycerol-3-phosphate dehydrogenase [NAD(+)] to synthesize sn-glycerol 3-phosphate. Second, the mitochondrial outer membrane enzyme glycerol-3-phosphate acyltransferase esterifies an acyl-group to the sn-1 position of sn-glycerol 3-phosphate to form 1-acyl-sn-glycerol 3-phosphate (lysophosphatidic acid or LPA). The next three steps are localized to the endoplasmic reticulum membrane. The enzyme 1-acyl-sn-glycerol-3-phosphate acyltransferase converts LPA into phosphatidic acid (1,2-diacyl-sn-glycerol 3-phosphate) by esterifying an acyl-group to the sn-2 position of the glycerol backbone. Next, magnesium-dependent phosphatidate phosphatase catalyzes the conversion of phosphatidic acid into diacylglycerol. Last, the enzyme diacylglycerol O-acyltransferase synthesizes triacylglycerol from diacylglycerol and a fatty acyl-CoA.

Reactions and transport
1. NADH + Dihydroxyacetone phosphate + Hydrogen Ion => NAD + Glycerol 3-phosphate; catalysed by Glycerol-3-phosphate dehydrogenase [NAD(+)], cytoplasmic (GPD1)
2. Anteisoheneicosanoyl-CoA + Glycerol 3-phosphate => Coenzyme A + LPA(a-21:0/0:0); catalysed by Glycerol-3-phosphate acyltransferase 1, mitochondrial (GPAM)
3. Isopentadecanoyl-CoA + LPA(a-21:0/0:0) => Coenzyme A + PA(a-21:0/i-15:0); catalysed by 1-acyl-sn-glycerol-3-phosphate acyltransferase alpha (AGPAT1)
4. PA(a-21:0/i-15:0) + Water => DG(a-21:0/i-15:0/0:0) + Phosphate; catalysed by Phosphatidate phosphatase LPIN1 (LPIN1)
5. Anteisopentadecanoyl-CoA + DG(a-21:0/i-15:0/0:0) => Coenzyme A + TG(a-21:0/i-15:0/a-15:0); catalysed by Diacylglycerol O-acyltransferase 1 (DGAT1)

Linked pathways
Glycolysis via Dihydroxyacetone phosphate

Proteins
Glycerol-3-phosphate acyltransferase 1, mitochondrial (GPAM, Q9HCL2); Glycerol-3-phosphate dehydrogenase [NAD(+)], cytoplasmic (GPD1, P21695); 1-acyl-sn-glycerol-3-phosphate acyltransferase alpha (AGPAT1, Q99943); Diacylglycerol O-acyltransferase 1 (DGAT1, O75907); Phosphatidate phosphatase LPIN1 (LPIN1, Q14693)

Metabolites
Anteisoheneicosanoyl-CoA; Anteisopentadecanoyl-CoA; Coenzyme A; DG(a-21:0/i-15:0/0:0); Dihydroxyacetone phosphate; Glycerol 3-phosphate; Hydrogen Ion; Isopentadecanoyl-CoA; LPA(a-21:0/0:0); NAD; NADH; PA(a-21:0/i-15:0); Phosphate; TG(a-21:0/i-15:0/a-15:0); Water

References
PMID 18238778, PMID 21873652, PMID 16214399, PMID 8944226, PMID 24549054, PMID 7772607, PMID 14702039, PMID 17974005

Pathway: De Novo Triacylglycerol Biosynthesis TG(a-21:0/i-15:0/a-15:0) (SMP0038488, PW039392)